One subsystem of Path2Models BMID000000141499, a genome-scale metabolic model of Mannheimia succiniciproducens (strain MBEL55E): 22 reactions and 18 genes.
The model assigns no subsystems; reactions are grouped by the KEGG pathway of their KEGG reaction, so a group may be only a fragment of its pathway. Arrows are two-way because the pipeline did not curate directions.

1. 5,10-Methylenetetrahydrofolate:dUMP C-methyltransferase, EC 2.1.1.45
   (6R)-5,10-methylenetetrahydrofolate + dUMP <=> dTMP + dihydrofolate(2-)  (intracellular)
   Genes: MS0405 or MetaCyc_GHGM_411_MONOMER

2. 5,6,7,8-tetrahydrofolate:NAD+ oxidoreductase, EC 1.5.1.3
   H(+) + NADH(2-) + dihydrofolate(2-) <=> (6S)-5,6,7,8-tetrahydrofolate + NAD(+)  (intracellular)
   Genes: MS1858

3. dihydrofolate:NAD+ oxidoreductase, EC 1.5.1.3
   H(+) + NADH(2-) + folate <=> dihydrofolate(2-) + NAD(+)  (intracellular)
   Genes: MS1858

4. 5,6,7,8-tetrahydrofolate:NADP+ oxidoreductase, EC 1.5.1.3
   H(+) + dihydrofolate(2-) + NADPH <=> NADP(+) + (6S)-5,6,7,8-tetrahydrofolate  (intracellular)
   Genes: MS1858 or MetaCyc_GHGM_411_MONOMER

5. dihydrofolate:NADP+ oxidoreductase, EC 1.5.1.3
   H(+) + NADPH + folate <=> dihydrofolate(2-) + NADP(+)  (intracellular)
   Genes: MS1858

6. 5-methyltetrahydrofolate:NADP+ oxidoreductase, EC 1.5.1.20, 1.7.99.5
   H(+) + (6R)-5,10-methylenetetrahydrofolate + NADPH <=> 5-methyltetrahydrofolate(2-) + NADP(+)  (intracellular)
   Genes: MS0787

7. 5-Methyltetrahydrofolate:L-homocysteine S-methyltransferase, EC 2.1.1.13, 2.1.1.14
   L-methionine zwitterion + (6S)-5,6,7,8-tetrahydrofolate <=> homocysteine zwitterion + 5-methyltetrahydrofolate(2-)  (intracellular)
   Genes: MS1009 or MS0941 or MetaCyc_GHGM_1045_MONOMER

8. 5-methyltetrahydrofolate:NAD+ oxidoreductase, EC 1.5.1.20
   H(+) + NADH(2-) + (6R)-5,10-methylenetetrahydrofolate <=> 5-methyltetrahydrofolate(2-) + NAD(+)  (intracellular)
   Genes: MS0787 or MetaCyc_GHGM_814_MONOMER

9. 5-methyltetrahydrofolate:ferredoxin oxidoreductase, EC 1.5.7.1
   2 H(+) + 2 reduced ferredoxin + (6R)-5,10-methylenetetrahydrofolate <=> 2 oxidized ferredoxin + 5-methyltetrahydrofolate(2-)  (intracellular)
   Genes: MS0787

10. 5,6,7,8-tetrahydrofolate:NAD+ oxidoreductase, EC 1.5.1.3
   2 H(+) + 2 NADH(2-) + folate <=> (6S)-5,6,7,8-tetrahydrofolate + 2 NAD(+)  (intracellular)
   Genes: MS1858

11. 10-Formyltetrahydrofolate:5'-phosphoribosylglycinamide formyltransferase, EC 2.1.2.2
   H(+) + N(2)-formyl-N(1)-(5-phospho-D-ribosyl)glycinamide(2-) + (6S)-5,6,7,8-tetrahydrofolate <=> 10-formyltetrahydrofolate(2-) + N(1)-(5-phospho-D-ribosyl)glycinamide(1-)  (intracellular)
   Genes: MS0420 or MS0627 or MS1297 or MetaCyc_GHGM_649_MONOMER

12. 10-Formyltetrahydrofolate:5'-phosphoribosyl-5-amino-4-imidazolecarboxamide formyltransferase, EC 2.1.2.3
   10-formyltetrahydrofolate(2-) + 5-amino-1-(5-phospho-D-ribosyl)imidazole-4-carboxamide(2-) <=> 5-formamido-1-(5-phospho-D-ribosyl)imidazole-4-carboxamide(2-) + (6S)-5,6,7,8-tetrahydrofolate  (intracellular)
   Genes: MS1297 or MS0420 or MS0627 or MetaCyc_GHGM_1338_MONOMER

13. 5,10-Methylenetetrahydrofolate:glycine hydroxymethyltransferase, EC 2.1.2.1
   (6R)-5,10-methylenetetrahydrofolate + H2O + glycine <=> L-serine + (6S)-5,6,7,8-tetrahydrofolate  (intracellular)
   Genes: MS1295 or MetaCyc_GHGM_1336_MONOMER

14. 10-Formyltetrahydrofolate amidohydrolase, EC 3.5.1.10
   H2O + 10-formyltetrahydrofolate(2-) <=> H(+) + formate + (6S)-5,6,7,8-tetrahydrofolate  (intracellular)
   Genes: MS1323 or MetaCyc_GHGM_1364_MONOMER

15. Formate:tetrahydrofolate ligase (ADP-forming), EC 3.5.4.9, 6.3.4.3
   ATP + formate + (6S)-5,6,7,8-tetrahydrofolate <=> 10-formyltetrahydrofolate(2-) + ADP + phosphate  (intracellular)
   Genes: MS0420 or MS0627 or MS1297

16. 10-Formyltetrahydrofolate:L-methionyl-tRNA N-formyltransferase, EC 2.1.2.9
   (6S)-5,6,7,8-tetrahydrofolate + N-formylmethionyl-tRNA(fMet) <=> 10-formyltetrahydrofolate(2-) + Met-tRNA(Met)  (intracellular)
   Genes: MS2202

17. 5,10-Methenyltetrahydrofolate 5-hydrolase (decyclizing), EC 3.5.4.9, 6.3.4.3
   H2O + (6R)-5,10-methenyltetrahydrofolate <=> H(+) + 10-formyltetrahydrofolate(2-)  (intracellular)

18. R04326, EC 2.1.2.2
   H2O + N(1)-(5-phospho-D-ribosyl)glycinamide(1-) + (6R)-5,10-methenyltetrahydrofolate <=> 2 H(+) + N(2)-formyl-N(1)-(5-phospho-D-ribosyl)glycinamide(2-) + (6S)-5,6,7,8-tetrahydrofolate  (intracellular)
   Genes: MS0420 or MS0627

19. 5,6,7,8-tetrahydrofolate:NADP+ oxidoreductase, EC 1.5.1.3
   2 H(+) + 2 NADPH + folate <=> 2 NADP(+) + (6S)-5,6,7,8-tetrahydrofolate  (intracellular)
   Genes: MS1858

20. 5,10-methylenetetrahydrofolate:NADP+ oxidoreductase, EC 1.5.1.5
   (6R)-5,10-methylenetetrahydrofolate + NADP(+) <=> (6R)-5,10-methenyltetrahydrofolate + NADPH  (intracellular)

21. 5,10-Methylenetetrahydrofolate:D-alanine 2-hydroxymethyltransferase, EC 2.1.2.7
   D-alanine zwitterion + (6R)-5,10-methylenetetrahydrofolate + H2O <=> 2-methylserine zwitterion + (6S)-5,6,7,8-tetrahydrofolate  (intracellular)
   Genes: MS1295

22. S-aminomethyldihydrolipoylprotein:(6S)-tetrahydrofolate aminomethyltransferase (ammonia-forming), EC 2.1.2.10
   NH4(+) + dihydrolipoylprotein + (6R)-5,10-methylenetetrahydrofolate <=> (6S)-5,6,7,8-tetrahydrofolate + S(8)-aminomethyldihydrolipoylprotein  (intracellular)
   Genes: MS1295

Subsystem: One carbon pool by folate